Fatty acid elongation in Bifidobacteriaceae bacterium NR016
Subsystem of 2026093.4 (emmamglass/Gardnerella_Pangenome), a genome-scale metabolic model of Bifidobacteriaceae bacterium NR016. It holds 6 reactions and 2 genes.
The model file names no subsystems; reactions are grouped by the subsystem or pathway that their identifiers have in BiGG, VMH, KEGG or MetaCyc, so a group may be only a fragment of its pathway.
Identifiers like gva:HMPREF0424_0362 are KEGG genes, often of other species, which seem to stand in for this genome's matching genes.

- 3-Oxododecanoyl-CoA + CoA <-> Decanoyl-CoA + Acetyl-CoA in the cytosol. 3-ketoacyl-CoA thiolase (EC 2.3.1.16), encoded by mthn:4412656_02929.
- Butyryl-CoA + Acetyl-CoA <-> 3-Oxohexanoyl-CoA + CoA in the cytosol. Acetyl-Coa C-Acyltransferase, Putative / 3-Ketoacyl-Coa Thiolase, Putative (EC 2.3.1.16, 2.3.1.9), encoded by mthn:4412656_02929 or gva:HMPREF0424_0362.
- 3-Oxopalmitoyl-CoA + CoA <-> Myristoyl-CoA + Acetyl-CoA in the cytosol. 3-ketoacyl-CoA thiolase (EC 2.3.1.155, 2.3.1.16), encoded by mthn:4412656_02929.
- Hexanoyl-CoA + Acetyl-CoA <-> 3-Oxooctanoyl-CoA + CoA in the cytosol. Acetyl-Coa C-Acyltransferase, Putative / 3-Ketoacyl-Coa Thiolase, Putative (EC 2.3.1.16), encoded by mthn:4412656_02929.
- 3-Oxotetradecanoyl-CoA + CoA <-> Lauroyl-CoA + Acetyl-CoA in the cytosol. 3-ketoacyl-CoA thiolase (EC 2.3.1.16), encoded by mthn:4412656_02929.
- 3-Oxodecanoyl-CoA + CoA <-> Octanoyl-CoA + Acetyl-CoA in the cytosol. 3-ketoacyl-CoA thiolase (EC 2.3.1.16), encoded by mthn:4412656_02929.

Genes: mthn:4412656_02929, gva:HMPREF0424_0362